De Novo Triacylglycerol Biosynthesis TG(14:1(9Z)/14:1(9Z)/24:0) (SMP0088376, PW089395)

Organism: Rattus norvegicus
Category: Metabolic

Summary
A triglyceride (TG, triacylglycerol, TAG, or triacylglyceride) is an ester derived from glycerol and three fatty acids. Triglycerides are the main constituents of body fat in humans and other animals, as well as vegetable fat. They are also present in the blood to enable the bidirectional transference of adipose fat and blood glucose from the liver, and are a major component of human skin oils (Wikipedia). De novo biosynthesis of triglycerides is also known as the phosphatidic acid pathway, and it is mainly associated with the liver and adipose tissue. All membrane-localized enzymes are coloured dark green in the image. First, dihydroxyacetone phosphate (or glycerone phosphate) from glycolysis is used by the cytosolic enzyme glycerol-3-phosphate dehydrogenase [NAD(+)] to synthesize sn-glycerol 3-phosphate. Second, the mitochondrial outer membrane enzyme glycerol-3-phosphate acyltransferase esterifies an acyl-group to the sn-1 position of sn-glycerol 3-phosphate to form 1-acyl-sn-glycerol 3-phosphate (lysophosphatidic acid or LPA). The next three steps are localized to the endoplasmic reticulum membrane. The enzyme 1-acyl-sn-glycerol-3-phosphate acyltransferase converts LPA into phosphatidic acid (1,2-diacyl-sn-glycerol 3-phosphate) by esterifying an acyl-group to the sn-2 position of the glycerol backbone. Next, magnesium-dependent phosphatidate phosphatase catalyzes the conversion of phosphatidic acid into diacylglycerol. Last, the enzyme diacylglycerol O-acyltransferase synthesizes triacylglycerol from diacylglycerol and a fatty acyl-CoA.

Steps
1. NADH + Dihydroxyacetone phosphate + Hydrogen Ion => NAD + Glycerol 3-phosphate; catalysed by Glycerol-3-phosphate dehydrogenase [NAD(+)], cytoplasmic (Gpd1l)
2. Myristoleoyl-CoA + Glycerol 3-phosphate => Coenzyme A + LPA(14:1(9Z)/0:0); catalysed by Glycerol-3-phosphate acyltransferase 2, mitochondrial (Gpat2)
3. Transport: LPA(14:1(9Z)/0:0) [Mitochondrial Outer Membrane] => LPA(14:1(9Z)/0:0) [Endoplasmic Reticulum Membrane]
4. Myristoleoyl-CoA + LPA(14:1(9Z)/0:0) => Coenzyme A + PA(14:1(9Z)/14:1(9Z)); catalysed by 1-acylglycerol-3-phosphate O-acyltransferase 1
5. Water + PA(14:1(9Z)/14:1(9Z)) => DG(14:1(9Z)/14:1(9Z)/0:0) + Phosphate; catalysed by Lipin 2
6. Tetracosanoyl-CoA + DG(14:1(9Z)/14:1(9Z)/0:0) => Coenzyme A + TG(14:1(9Z)/14:1(9Z)/24:0); catalysed by Diacylglycerol O-acyltransferase (Dgat1)

Linked pathways
Glycolysis via Dihydroxyacetone phosphate

Proteins
Glycerol-3-phosphate dehydrogenase [NAD(+)] (Gpd1l, D3ZAP9); Glycerol-3-phosphate acyltransferase 2, mitochondrial (Gpat2, D3ZI76); 1-acylglycerol-3-phosphate O-acyltransferase 1; Lipin 2; Diacylglycerol O-acyltransferase 1 (Dgat1, Q9ERM3)

Metabolites
Coenzyme A; DG(14:1(9Z)/14:1(9Z)/0:0); Dihydroxyacetone phosphate; Glycerol 3-phosphate; Hydrogen Ion; LPA(14:1(9Z)/0:0); Myristoleoyl-CoA; NAD; NADH; PA(14:1(9Z)/14:1(9Z)); Phosphate; TG(14:1(9Z)/14:1(9Z)/24:0); Tetracosanoyl-CoA; Water